Mergem of  translated to metanetx (mergem v1.1.0) (natJimenez/eukaryo_methods): heterolactic fermentation
Organism: an organism or community that the file does not name
14 reactions and 131 genes.

- 2-phospho-D-glycerate <-> phosphoenolpyruvate + H2O in the cytosol. enolase, encoded by gp_EGW__ZERO____SEVEN____NINE____NINE____SIX______FOUR____SIX______ONE__ or gp_EGV__NINE____SIX____SEVEN____ONE____ZERO______FOUR____SIX______ONE__ or gp_EGV__NINE____THREE____ZERO____TWO____THREE______FOUR____SIX______ONE__ or gp_EGV__NINE____TWO____NINE____SIX____NINE______FOUR____SIX______ONE__ or gp_EGW__ONE____THREE____SIX____THREE____FOUR______FOUR____SIX______ONE__ or gp_EGV__NINE____EIGHT____ONE____FIVE____FOUR______FOUR____SIX______ONE__ or gp_EGW__ZERO____ONE____EIGHT____SEVEN____THREE______FOUR____SIX______ONE__ or gp_EGV__NINE____NINE____FIVE____FIVE____ONE______FOUR____SIX______ONE__ or gp_EGW__ZERO____ONE____SEVEN____ONE____ZERO______FOUR____SIX______ONE__ or gp_EGW__ONE____FIVE____ZERO____SIX____FIVE______FOUR____SIX______ONE__ or gp_EGW__ZERO____FIVE____ZERO____FIVE____SIX______FOUR____SIX______ONE__ or gp_EGV__NINE____THREE____NINE____FOUR____THREE______FOUR____SIX______ONE__ or gp_EGV__NINE____TWO____ZERO____TWO____THREE______FOUR____SIX______ONE__ or gp_EGV__NINE____NINE____FIVE____FIVE____ZERO______FOUR____SIX______ONE__ or gp_EGV__NINE____SIX____FOUR____FOUR____NINE______FOUR____SIX______ONE__ or gp_EGV__NINE____EIGHT____FIVE____FOUR____EIGHT______FOUR____SIX______ONE__ or gp_EGW__ONE____THREE____SIX____THREE____TWO______FOUR____SIX______ONE__ or gp_EGW__ONE____THREE____SIX____THREE____THREE______FOUR____SIX______ONE__.
- H+ + phosphoenolpyruvate + ADP -> pyruvate + ATP in the cytosol. pyruvate kinase, encoded by gp_EGW__ZERO____FOUR____SEVEN____THREE____TWO______FOUR____SIX______ONE__ or gp_EGW__ZERO____FOUR____FIVE____TWO____FIVE______FOUR____SIX______ONE__ or gp_EGV__NINE____ONE____NINE____THREE____EIGHT______FOUR____SIX______ONE__ or gp_EGW__ZERO____NINE____EIGHT____ONE____FOUR______FOUR____SIX______ONE__ or gp_EGV__NINE____FOUR____SIX____NINE____EIGHT______FOUR____SIX______ONE__ or gp_EGV__NINE____EIGHT____ZERO____SEVEN____SEVEN______FOUR____SIX______ONE__ or gp_EGW__ONE____FIVE____ONE____TWO____FIVE______FOUR____SIX______ONE__.
- pyruvate + NADH + H+ -> (R)-lactate + NAD+ in the cytosol. D-lactate dehydrogenase, encoded by gp_EGW__ONE____TWO____NINE____EIGHT____SEVEN______FOUR____SIX______ONE__.
- (S)-lactate + NAD+ <-> pyruvate + NADH + H+ in the cytosol. L-lactate dehydrogenase, encoded by gp_EGW__ZERO____SIX____ZERO____ZERO____FOUR______FOUR____SIX______ONE__ or gp_EGV__NINE____ONE____EIGHT____ONE____FOUR______FOUR____SIX______ONE__ or gp_EGW__ZERO____TWO____NINE____FOUR____FOUR______FOUR____SIX______ONE__ or gp_EGW__ZERO____ZERO____FIVE____SIX____SEVEN______FOUR____SIX______ONE__ or gp_EGV__NINE____FOUR____TWO____THREE____NINE______FOUR____SIX______ONE__ or gp_EGW__ZERO____THREE____SEVEN____SIX____ONE______FOUR____SIX______ONE__ or gp_EGW__ZERO____THREE____TWO____ONE____FOUR______FOUR____SIX______ONE__ or gp_EGW__ZERO____SIX____ZERO____ZERO____FIVE______FOUR____SIX______ONE__ or gp_EGW__ZERO____ZERO____THREE____EIGHT____TWO______FOUR____SIX______ONE__ or gp_EGW__ZERO____ZERO____THREE____EIGHT____THREE______FOUR____SIX______ONE__.
- ethanol + NAD+ <-> acetaldehyde + NADH + H+ in the cytosol. ethanol dehydrogenase, encoded by gp_EGW__ONE____TWO____FOUR____THREE____NINE______FOUR____SIX______ONE__ or gp_EGW__ZERO____THREE____TWO____EIGHT____NINE______FOUR____SIX______ONE__ or gp_EGW__ZERO____FOUR____ONE____NINE____SEVEN______FOUR____SIX______ONE__ or gp_EGV__NINE____ONE____NINE____FOUR____NINE______FOUR____SIX______ONE__ or gp_EGW__ONE____FOUR____FOUR____ONE____THREE______FOUR____SIX______ONE__ or gp_EGV__NINE____FIVE____SIX____FOUR____ONE______FOUR____SIX______ONE__ or gp_EGW__ONE____FIVE____ONE____ONE____ONE______FOUR____SIX______ONE__ or gp_EGW__ZERO____THREE____TWO____EIGHT____EIGHT______FOUR____SIX______ONE__ or gp_EGW__ONE____FIVE____ONE____ONE____SEVEN______FOUR____SIX______ONE__.
- β-D-fructofuranose + ATP -> H+ + β-D-fructofuranose 6-phosphate + ADP in the cytosol. fructokinase, encoded by gp_EGW__ZERO____EIGHT____SIX____TWO____SIX______FOUR____SIX______ONE__ or gp_EGV__NINE____FIVE____EIGHT____SIX____TWO______FOUR____SIX______ONE__ or gp_EGW__ZERO____TWO____FOUR____TWO____ZERO______FOUR____SIX______ONE__ or gp_EGV__NINE____THREE____SEVEN____EIGHT____THREE______FOUR____SIX______ONE__ or gp_EGV__NINE____SIX____THREE____FOUR____ZERO______FOUR____SIX______ONE__ or gp_EGV__NINE____SIX____FOUR____EIGHT____NINE______FOUR____SIX______ONE__ or gp_EGV__NINE____THREE____SEVEN____EIGHT____FOUR______FOUR____SIX______ONE__.
- D-glyceraldehyde 3-phosphate + phosphate + NAD+ <-> H+ + 3-phospho-D-glyceroyl-phosphate + NADH in the cytosol. glyceraldehyde-3-phosphate dehydrogenase, encoded by gp_EGW__ZERO____THREE____EIGHT____NINE____SEVEN______FOUR____SIX______ONE__ or gp_EGV__NINE____THREE____SIX____FOUR____THREE______FOUR____SIX______ONE__ or gp_EGV__NINE____ONE____SEVEN____ZERO____ONE______FOUR____SIX______ONE__ or gp_EGV__NINE____ONE____EIGHT____NINE____FIVE______FOUR____SIX______ONE__ or gp_EGV__NINE____TWO____ONE____NINE____SIX______FOUR____SIX______ONE__ or gp_EGW__ZERO____ZERO____SEVEN____TWO____ZERO______FOUR____SIX______ONE__ or gp_EGW__ONE____ZERO____TWO____ZERO____FIVE______FOUR____SIX______ONE__ or gp_EGV__NINE____THREE____SIX____FIVE____NINE______FOUR____SIX______ONE__ or gp_EGW__ZERO____ZERO____THREE____ONE____ONE______FOUR____SIX______ONE__ or gp_EGW__ONE____ZERO____TWO____ZERO____EIGHT______FOUR____SIX______ONE__ or gp_EGV__NINE____EIGHT____THREE____SEVEN____NINE______FOUR____SIX______ONE__ or gp_EGV__NINE____FIVE____NINE____SEVEN____THREE______FOUR____SIX______ONE__ or gp_EGV__NINE____SIX____SEVEN____ONE____SEVEN______FOUR____SIX______ONE__ or gp_EGW__ONE____THREE____THREE____FIVE____FIVE______FOUR____SIX______ONE__ or gp_EGV__NINE____ONE____SEVEN____ZERO____SEVEN______FOUR____SIX______ONE__ or gp_EGV__NINE____THREE____FIVE____TWO____SIX______FOUR____SIX______ONE__ or gp_EGW__ONE____TWO____FOUR____SEVEN____NINE______FOUR____SIX______ONE__ or gp_EGW__ONE____THREE____TWO____EIGHT____FOUR______FOUR____SIX______ONE__ or gp_EGW__ZERO____EIGHT____FIVE____FOUR____FOUR______FOUR____SIX______ONE__ or gp_EGW__ONE____ZERO____TWO____SIX____SIX______FOUR____SIX______ONE__ or gp_EGV__NINE____FOUR____SIX____EIGHT____NINE______FOUR____SIX______ONE__ or gp_EGV__NINE____FOUR____FIVE____TWO____TWO______FOUR____SIX______ONE__ or gp_EGV__NINE____EIGHT____TWO____ONE____SIX______FOUR____SIX______ONE__ or gp_EGV__NINE____ONE____EIGHT____NINE____SIX______FOUR____SIX______ONE__ or gp_EGW__ZERO____SEVEN____ONE____EIGHT____ZERO______FOUR____SIX______ONE__ or gp_EGW__ZERO____SEVEN____SEVEN____TWO____ONE______FOUR____SIX______ONE__ or gp_EGW__ZERO____NINE____SIX____SEVEN____FIVE______FOUR____SIX______ONE__ or gp_EGV__NINE____SIX____NINE____NINE____FIVE______FOUR____SIX______ONE__ or gp_EGW__ZERO____THREE____SEVEN____ZERO____NINE______FOUR____SIX______ONE__ or gp_EGV__NINE____NINE____SIX____THREE____EIGHT______FOUR____SIX______ONE__ or gp_EGW__ZERO____EIGHT____EIGHT____FOUR____FIVE______FOUR____SIX______ONE__ or gp_EGW__ZERO____THREE____EIGHT____THREE____THREE______FOUR____SIX______ONE__ or gp_EGV__NINE____EIGHT____TWO____ONE____SEVEN______FOUR____SIX______ONE__ or gp_EGV__NINE____ONE____SEVEN____ZERO____ZERO______FOUR____SIX______ONE__ or gp_EGW__ZERO____FOUR____THREE____FOUR____SEVEN______FOUR____SIX______ONE__ or gp_EGV__NINE____SEVEN____FIVE____SEVEN____ZERO______FOUR____SIX______ONE__ or gp_EGW__ONE____ZERO____ZERO____EIGHT____SEVEN______FOUR____SIX______ONE__ or gp_EGW__ZERO____NINE____SEVEN____EIGHT____THREE______FOUR____SIX______ONE__ or gp_EGW__ZERO____ONE____FIVE____ZERO____THREE______FOUR____SIX______ONE__ or gp_EGW__ZERO____NINE____SEVEN____SEVEN____ZERO______FOUR____SIX______ONE__ or gp_EGW__ZERO____NINE____SEVEN____SEVEN____ONE______FOUR____SIX______ONE__ or gp_EGV__NINE____SIX____ZERO____SEVEN____THREE______FOUR____SIX______ONE__ or gp_EGW__ZERO____THREE____FIVE____SIX____FIVE______FOUR____SIX______ONE__ or gp_EGV__NINE____ONE____SEVEN____ZERO____SIX______FOUR____SIX______ONE__ or gp_EGV__NINE____SEVEN____FIVE____SIX____NINE______FOUR____SIX______ONE__ or gp_EGW__ZERO____ONE____FIVE____SIX____FIVE______FOUR____SIX______ONE__ or gp_EGV__NINE____SIX____SEVEN____NINE____TWO______FOUR____SIX______ONE__ or gp_EGW__ZERO____ONE____FOUR____ONE____EIGHT______FOUR____SIX______ONE__ or gp_EGW__ZERO____ZERO____FIVE____ZERO____THREE______FOUR____SIX______ONE__ or gp_EGV__NINE____FIVE____TWO____FOUR____ONE______FOUR____SIX______ONE__ or gp_EGV__NINE____THREE____ZERO____NINE____NINE______FOUR____SIX______ONE__ or gp_EGV__NINE____THREE____FIVE____TWO____SEVEN______FOUR____SIX______ONE__ or gp_EGW__ZERO____ZERO____ONE____FIVE____NINE______FOUR____SIX______ONE__ or gp_EGW__ZERO____ONE____EIGHT____ONE____FIVE______FOUR____SIX______ONE__ or gp_EGW__ONE____THREE____EIGHT____ZERO____FOUR______FOUR____SIX______ONE__ or gp_EGV__NINE____FOUR____FIVE____TWO____THREE______FOUR____SIX______ONE__ or gp_EGW__ZERO____SEVEN____SEVEN____THREE____SEVEN______FOUR____SIX______ONE__ or gp_EGV__NINE____THREE____FIVE____TWO____EIGHT______FOUR____SIX______ONE__ or gp_EGW__ZERO____FOUR____ONE____FOUR____SEVEN______FOUR____SIX______ONE__ or gp_EGV__NINE____TWO____SIX____ONE____THREE______FOUR____SIX______ONE__ or gp_EGV__NINE____EIGHT____FIVE____TWO____FOUR______FOUR____SIX______ONE__ or gp_EGV__NINE____EIGHT____THREE____EIGHT____ONE______FOUR____SIX______ONE__ or gp_EGV__NINE____NINE____SIX____SEVEN____EIGHT______FOUR____SIX______ONE__ or gp_EGW__ONE____ZERO____SEVEN____NINE____FIVE______FOUR____SIX______ONE__.
- 3-phospho-D-glycerate + ATP <-> 3-phospho-D-glyceroyl-phosphate + ADP in the cytosol. phosphoglycerate kinase, encoded by gp_EGW__ZERO____THREE____SEVEN____NINE____THREE______FOUR____SIX______ONE__ or gp_EGW__ZERO____ZERO____THREE____ONE____TWO______FOUR____SIX______ONE__ or gp_EGW__ZERO____THREE____SEVEN____NINE____TWO______FOUR____SIX______ONE__ or gp_EGW__ZERO____SEVEN____SIX____NINE____THREE______FOUR____SIX______ONE__ or gp_EGW__ZERO____FIVE____EIGHT____THREE____THREE______FOUR____SIX______ONE__.
- D-glucopyranose + ATP -> D-glucopyranose 6-phosphate + ADP + H+ in the cytosol. glucokinase, encoded by gp_EGV__NINE____FIVE____EIGHT____SIX____TWO______FOUR____SIX______ONE__ or gp_EGW__ZERO____TWO____FOUR____TWO____ZERO______FOUR____SIX______ONE__ or gp_EGW__ZERO____EIGHT____SIX____TWO____SIX______FOUR____SIX______ONE__ or gp_EGV__NINE____THREE____SEVEN____EIGHT____THREE______FOUR____SIX______ONE__ or gp_EGV__NINE____SIX____THREE____FOUR____ZERO______FOUR____SIX______ONE__ or gp_EGV__NINE____SIX____FOUR____EIGHT____NINE______FOUR____SIX______ONE__ or gp_EGV__NINE____THREE____SEVEN____EIGHT____FOUR______FOUR____SIX______ONE__.
- D-glucopyranose 6-phosphate + NADP+ -> 6-phospho D-glucono-1,5-lactone + NADPH + H+ in the cytosol. glucose-6-phosphate dehydrogenase, encoded by gp_EGV__NINE____SIX____SIX____ZERO____SEVEN______FOUR____SIX______ONE__ or gp_EGW__ONE____ONE____THREE____EIGHT____ZERO______FOUR____SIX______ONE__.
- 6-phospho D-glucono-1,5-lactone + H2O -> D-gluconate 6-phosphate + H+ in the cytosol. 6-phosphogluconolactonase, encoded by gp_EGV__NINE____SEVEN____FOUR____SEVEN____FIVE______FOUR____SIX______ONE__ or gp_EGV__NINE____SIX____SIX____ZERO____SEVEN______FOUR____SIX______ONE__.
- D-gluconate 6-phosphate + NAD(P)+ -> CO2 + NAD(P)H + D-ribulose 5-phosphate in the cytosol. phosphogluconate dehydrogenase [NAD(P)+-dependent, decarboxylating], encoded by gp_EGW__ZERO____EIGHT____FOUR____ZERO____ONE______FOUR____SIX______ONE__.
- D-ribulose 5-phosphate <-> D-xylulose 5-phosphate in the cytosol. ribulose-phosphate 3-epimerase, encoded by gp_EGV__NINE____ONE____NINE____FOUR____FOUR______FOUR____SIX______ONE__.
- 2-phospho-D-glycerate <-> 3-phospho-D-glycerate in the cytosol. phosphoglycerate mutase, encoded by gp_EGV__NINE____NINE____TWO____EIGHT____TWO______FOUR____SIX______ONE__ or gp_EGV__NINE____THREE____FOUR____SEVEN____FOUR______FOUR____SIX______ONE__ or gp_EGW__ZERO____EIGHT____SIX____ONE____NINE______FOUR____SIX______ONE__ or gp_EGV__NINE____EIGHT____FOUR____ZERO____FOUR______FOUR____SIX______ONE__ or gp_EGW__ONE____FOUR____ZERO____FIVE____FOUR______FOUR____SIX______ONE__.